AGORA2 Bacillus megaterium QM B1551: Transport, extracellular (part 1 of 2)
Organism: Bacillus megaterium QM B1551
221 reactions and 231 genes.

reaction | equation | compartment | EC | gene rule | PMID
1,2 diacylglycerol transport (extracellular to cytoplasm, n-C18:0) | 1,2-Diacyl-sn-glycerol (dioctadecanoyl, n-C18:0) [extracellular space] => 1,2-Diacyl-sn-glycerol (dioctadecanoyl, n-C18:0) [cytosol] | several | - | - | -
1,5-Diaminopentane (cadaverine) export | 1,5-Diaminopentane [cytosol] => 1,5-Diaminopentane [extracellular space] | several | - | - | -
meso-2,6-Diaminoheptanedioate transport via proton symport, reversible | meso-2,6-Diaminoheptanedioate [extracellular space] + H+ [extracellular space] <=> meso-2,6-Diaminoheptanedioate [cytosol] + H+ [cytosol] | several | - | - | -
3-Hydroxyphenylacetate transport in via proton symport reversible | 3-Hydroxyphenylacetate [extracellular space] + H+ [extracellular space] <=> 3-Hydroxyphenylacetate [cytosol] + H+ [cytosol] | several | - | - | -
(3,4-dihydroxyphenyl)acetate transport in via proton symport reversible | (3,4-dihydroxyphenyl)acetate [extracellular space] + H+ [extracellular space] <=> (3,4-dihydroxyphenyl)acetate [cytosol] + H+ [cytosol] | several | - | - | -
5-Fluorouracil transport via Faciliated Diffusion | 5-Fluorouracil [extracellular space] <=> 5-Fluorouracil [cytosol] | several | - | - | -
Transport of 5-S-Methyl-5-Thioadenosine | 5-Methylthioadenosine [extracellular space] <=> 5-Methylthioadenosine [cytosol] | several | - | - | -
Transport of 4-Aminobutyrate  via Proton Symport, Reversible | 4-Aminobutanoate [extracellular space] + H+ [extracellular space] <=> 4-Aminobutanoate [cytosol] + H+ [cytosol] | several | - | BMQ_RS24690 or BMQ_RS18435 or BMQ_RS03780 | -
Acetoacetate Transport via Proton Symport | Acetoacetate [extracellular space] + H+ [extracellular space] <=> Acetoacetate [cytosol] + H+ [cytosol] | several | - | BMQ_RS13650 | -
Acetaldehyde Reversible Transport | Acetaldehyde [extracellular space] <=> Acetaldehyde [cytosol] | several | - | - | -
N-acetylglucosamine transport via proton symport irreversible | N-acetyl-D-glucosamine [extracellular space] + H+ [extracellular space] => N-acetyl-D-glucosamine [cytosol] + H+ [cytosol] | several | - | - | -
N-Acetyl-D-glucosamine transport via PEP:Pyr PTS | N-acetyl-D-glucosamine [extracellular space] + Phosphoenolpyruvate [cytosol] => N-acetyl-D-glucosamine 6-phosphate(2-) [cytosol] + Pyruvate [cytosol] | several | 2.7.1.69 | unknown gene and BMQ_RS05770 and BMQ_RS05770 and BMQ_RS06380 | -
acetate transporter | Acetate [extracellular space] <=> Acetate [cytosol] | several | - | - | -
Adenosine Transport Cnt3 | Adenosine [extracellular space] + H+ [extracellular space] <=> Adenosine [cytosol] + H+ [cytosol] | several | - | BMQ_RS17235 or BMQ_RS13545 or BMQ_RS04095 | -
Adenosylcobalamin transport via ABC system | Adenosylcobalamin [extracellular space] + ATP [cytosol] + H2O [cytosol] => Adenosylcobalamin [cytosol] + ADP [cytosol] + H+ [cytosol] + phosphate [cytosol] | several | - | unknown gene and (BMQ_RS11950 or BMQ_RS09740) and BMQ_RS14280 | -
2-oxoglutarate reversible transport via symport | 2-Oxoglutarate [extracellular space] + H+ [extracellular space] <=> 2-Oxoglutarate [cytosol] + H+ [cytosol] | several | - | BMQ_RS25385 or (BMQ_RS08665 or BMQ_RS02420) | -
L-alanyl-L-aspartate transport via ABC system | L-alanyl-L-aspartate [extracellular space] + ATP [cytosol] + H2O [cytosol] => ADP [cytosol] + L-alanyl-L-aspartate [cytosol] + H+ [cytosol] + phosphate [cytosol] | several | - | (BMQ_RS07205 or BMQ_RS03505 or BMQ_RS16485 or BMQ_RS03450) or (BMQ_RS03465 or BMQ_RS03495 or BMQ_RS07180 or BMQ_RS16475) or (BMQ_RS07185 or BMQ_RS03500 or BMQ_RS16480 or BMQ_RS03445) or (BMQ_RS13820 or BMQ_RS07190 or BMQ_RS03485 or BMQ_RS16465 or BMQ_RS02520 or BMQ_RS18510 or BMQ_RS03455) | -
L-alanyl-L-glutamine transport via ABC system | L-alanyl-L-glutamine [extracellular space] + ATP [cytosol] + H2O [cytosol] => ADP [cytosol] + L-alanyl-L-glutamine [cytosol] + H+ [cytosol] + phosphate [cytosol] | several | - | (BMQ_RS03450 or BMQ_RS16485 or BMQ_RS03505 or BMQ_RS07205) or (BMQ_RS03495 or BMQ_RS03465 or BMQ_RS07180 or BMQ_RS16475) or (BMQ_RS03500 or BMQ_RS07185 or BMQ_RS16480 or BMQ_RS03445) or (BMQ_RS03485 or BMQ_RS16465 or BMQ_RS18510 or BMQ_RS02520 or BMQ_RS03455 or BMQ_RS13820 or BMQ_RS07190) | -
L-alanyl-L-glutamate transport via ABC system | L-alanyl-L-glutamate [extracellular space] + ATP [cytosol] + H2O [cytosol] => ADP [cytosol] + L-alanyl-L-glutamate [cytosol] + H+ [cytosol] + phosphate [cytosol] | several | - | (BMQ_RS07205 or BMQ_RS03450 or BMQ_RS16485 or BMQ_RS03505) or (BMQ_RS03495 or BMQ_RS03465 or BMQ_RS16475 or BMQ_RS07180) or (BMQ_RS03445 or BMQ_RS16480 or BMQ_RS07185 or BMQ_RS03500) or (BMQ_RS13820 or BMQ_RS07190 or BMQ_RS03485 or BMQ_RS16465 or BMQ_RS18510 or BMQ_RS02520 or BMQ_RS03455) | -
L-alanylglycine transport via ABC system | L-alanylglycine [extracellular space] + ATP [cytosol] + H2O [cytosol] => ADP [cytosol] + L-alanylglycine [cytosol] + H+ [cytosol] + phosphate [cytosol] | several | - | (BMQ_RS03450 or BMQ_RS16485 or BMQ_RS03505 or BMQ_RS07205) or (BMQ_RS07180 or BMQ_RS16475 or BMQ_RS03465 or BMQ_RS03495) or (BMQ_RS16480 or BMQ_RS03445 or BMQ_RS03500 or BMQ_RS07185) or (BMQ_RS18510 or BMQ_RS02520 or BMQ_RS03455 or BMQ_RS03485 or BMQ_RS16465 or BMQ_RS07190 or BMQ_RS13820) | -
L-alanyl-L-histidine transport via ABC system | L-alanyl-L-histidine [extracellular space] + ATP [cytosol] + H2O [cytosol] => ADP [cytosol] + L-alanyl-L-histidine [cytosol] + H+ [cytosol] + phosphate [cytosol] | several | - | (BMQ_RS03505 or BMQ_RS16485 or BMQ_RS03450 or BMQ_RS07205) or (BMQ_RS07180 or BMQ_RS16475 or BMQ_RS03495 or BMQ_RS03465) or (BMQ_RS16480 or BMQ_RS03445 or BMQ_RS07185 or BMQ_RS03500) or (BMQ_RS13820 or BMQ_RS07190 or BMQ_RS16465 or BMQ_RS03485 or BMQ_RS03455 or BMQ_RS02520 or BMQ_RS18510) | -
L-alanyl-L-leucine transport via ABC system | L-alanyl-L-leucine [extracellular space] + ATP [cytosol] + H2O [cytosol] => ADP [cytosol] + L-alanyl-L-leucine [cytosol] + H+ [cytosol] + phosphate [cytosol] | several | - | (BMQ_RS16485 or BMQ_RS03450 or BMQ_RS03505 or BMQ_RS07205) or (BMQ_RS03465 or BMQ_RS03495 or BMQ_RS07180 or BMQ_RS16475) or (BMQ_RS03445 or BMQ_RS16480 or BMQ_RS03500 or BMQ_RS07185) or (BMQ_RS16465 or BMQ_RS03485 or BMQ_RS03455 or BMQ_RS18510 or BMQ_RS02520 or BMQ_RS13820 or BMQ_RS07190) | -
L-alanyl-L-threonine transport via ABC system | L-alanyl-L-threonine [extracellular space] + ATP [cytosol] + H2O [cytosol] => ADP [cytosol] + L-alanyl-L-threonine [cytosol] + H+ [cytosol] + phosphate [cytosol] | several | - | (BMQ_RS03505 or BMQ_RS03450 or BMQ_RS16485 or BMQ_RS07205) or (BMQ_RS03465 or BMQ_RS03495 or BMQ_RS16475 or BMQ_RS07180) or (BMQ_RS03445 or BMQ_RS16480 or BMQ_RS03500 or BMQ_RS07185) or (BMQ_RS18510 or BMQ_RS02520 or BMQ_RS03455 or BMQ_RS03485 or BMQ_RS16465 or BMQ_RS07190 or BMQ_RS13820) | -
Alanine-Sodium symporter | L-alanine [extracellular space] + Sodium [extracellular space] <=> L-alanine [cytosol] + Sodium [cytosol] | several | - | BMQ_RS01660 | -
Allatoin transport in via proton symport | Allantoin [extracellular space] + H+ [extracellular space] <=> Allantoin [cytosol] + H+ [cytosol] | several | - | BMQ_RS16245 | -
arbutin transport via PEP:Pyr PTS | Arbutin [extracellular space] + Phosphoenolpyruvate [cytosol] => Arbutin 6-phosphate [cytosol] + Pyruvate [cytosol] | several | - | BMQ_RS06380 and unknown gene and BMQ_RS16235 and BMQ_RS16235 and BMQ_RS16235 | -
L-arabinose transport via ABC system | L-arabinose [extracellular space] + ATP [cytosol] + H2O [cytosol] => ADP [cytosol] + L-arabinose [cytosol] + H+ [cytosol] + phosphate [cytosol] | several | 3.6.3.17 | ((BMQ_RS13440 or BMQ_RS13640) and (BMQ_RS02975 or BMQ_RS13630 or BMQ_RS13445) and (BMQ_RS13435 or BMQ_RS13635)) or (BMQ_RS07040 or BMQ_RS02765 or BMQ_RS11715) | -
L-arabinose transport via proton symport | L-arabinose [extracellular space] + H+ [extracellular space] <=> L-arabinose [cytosol] + H+ [cytosol] | several | - | BMQ_RS17105 or BMQ_RS25355 | -
L arginine transport in via proton symport | L-arginine [extracellular space] + H+ [extracellular space] => L-arginine [cytosol] + H+ [cytosol] | several | - | BMQ_RS18795 or BMQ_RS04100 or BMQ_RS03275 | -
Y+Lat2 Utilized Transport | L-arginine [extracellular space] + Ornithine [cytosol] <=> L-arginine [cytosol] + Ornithine [extracellular space] | several | - | BMQ_RS24550 or BMQ_RS03520 or BMQ_RS07870 | -
arsenobetaine transport in via ABC system | Arsenobetaine [extracellular space] + ATP [cytosol] + H2O [cytosol] => ADP [cytosol] + Arsenobetaine [cytosol] + H+ [cytosol] + phosphate [cytosol] | several | - | BMQ_RS04275 and BMQ_RS04265 and (BMQ_RS07505 or BMQ_RS04270 or BMQ_RS18915) | -
arsenobetaine transport in via proton symport | Arsenobetaine [extracellular space] + H+ [extracellular space] <=> Arsenobetaine [cytosol] + H+ [cytosol] | several | - | BMQ_RS27270 | -
L-asparagine reversible transport via proton symport | L-asparagine [extracellular space] + H+ [extracellular space] <=> L-asparagine [cytosol] + H+ [cytosol] | several | - | - | -
arsenite transport via diffusion | arsenite [extracellular space] <=> arsenite [cytosol] | several | - | BMQ_RS09380 or BMQ_RS08470 or BMQ_RS05235 | -
Arsenate transport via permease | arsenate [extracellular space] <=> arsenate [cytosol] | several | - | BMQ_RS08470 or BMQ_RS05235 or BMQ_RS09380 | -
Aspartate transport via proton symport (2 H) irreversible | L-aspartate [extracellular space] + 2 H+ [extracellular space] => L-aspartate [cytosol] + 2 H+ [cytosol] | several | - | BMQ_RS04130 | -
L-aspartate reversible transport via proton symport | L-aspartate [extracellular space] + H+ [extracellular space] <=> L-aspartate [cytosol] + H+ [cytosol] | several | - | BMQ_RS16005 and unknown gene | -
Transport of (R)-3-hydroxybutanoate [extraorganism-cytosol](passive) | (R)-3-hydroxybutyrate [extracellular space] <=> (R)-3-hydroxybutyrate [cytosol] | several | - | BMQ_RS11405 or BMQ_RS12940 | -
Biotin transport via ABC system | ATP [cytosol] + Biotin [extracellular space] + H2O [cytosol] => ADP [cytosol] + Biotin [cytosol] + H+ [cytosol] + phosphate [cytosol] | several | - | BMQ_RS04105 or BMQ_RS12165 or BMQ_RS02640 | -
butanesulfonate transport via ABC system | ATP [cytosol] + butanesulfonate [extracellular space] + H2O [cytosol] => ADP [cytosol] + butanesulfonate [cytosol] + H+ [cytosol] + phosphate [cytosol] | several | - | BMQ_RS22760 and BMQ_RS22765 and BMQ_RS22770 | -
Butyrate Transport via Proton Symport, Reversible | Butyrate [extracellular space] + H+ [extracellular space] <=> Butyrate [cytosol] + H+ [cytosol] | several | - | BMQ_RS13650 | -
Benzamide transport via proton symport | Benzamide [extracellular space] + H+ [extracellular space] <=> Benzamide [cytosol] + H+ [cytosol] | several | - | - | -
beta-glucuronidase reaction product export Benzoate | benzoate [cytosol] => benzoate [extracellular space] | several | - | - | -
Calcium transport via proton antiport, irreversible | calcium(2+) [extracellular space] + H+ [cytosol] => calcium(2+) [cytosol] + H+ [extracellular space] | several | - | BMQ_RS08155 or BMQ_RS01900 | -
Cob(1)alamin transport via ABC system | ATP [cytosol] + Cob(I)alamin [extracellular space] + H2O [cytosol] => ADP [cytosol] + Cob(I)alamin [cytosol] + H+ [cytosol] + phosphate [cytosol] | several | 3.6.3.33 | unknown gene and BMQ_RS14280 and (BMQ_RS09740 or BMQ_RS11950) and unknown gene | -
Cob(II)alamin transport via ABC system | ATP [cytosol] + Cob(II)alamin [extracellular space] + H2O [cytosol] => ADP [cytosol] + Cob(II)alamin [cytosol] + H+ [cytosol] + phosphate [cytosol] | several | - | (BMQ_RS09740 or BMQ_RS11950) and BMQ_RS14280 and unknown gene | -
cadmium transport out via ABC system | ATP [cytosol] + Cadmium [cytosol] + H2O [cytosol] => ADP [cytosol] + Cadmium [extracellular space] + H+ [cytosol] + phosphate [cytosol] | several | 3.6.3.3, 3.6.3.46 | BMQ_RS01860 or BMQ_RS25885 or BMQ_RS15235 or BMQ_RS09330 | -
cadmium transport out via antiport, reversible | Cadmium [cytosol] + H+ [extracellular space] + potassium [extracellular space] <=> Cadmium [extracellular space] + H+ [cytosol] + potassium [cytosol] | several | - | BMQ_RS01875 | -
potassium transport via uniport reversible (facilitated diffusion) | potassium [extracellular space] <=> potassium [cytosol] | several | - | - | -
potassium proton antiporter irreversible | H+ [extracellular space] + potassium [cytosol] => H+ [cytosol] + potassium [extracellular space] | several | - | (BMQ_RS06045 or BMQ_RS08880 or BMQ_RS18815) or (BMQ_RS18820 or BMQ_RS06555) | -
H+/K+ Gastric/Non-Gastric P-ATPase And ABC ATPase | ATP [cytosol] + H2O [cytosol] + potassium [extracellular space] => ADP [cytosol] + H+ [extracellular space] + potassium [cytosol] + phosphate [cytosol] | several | 3.6.3.10, 3.6.3.12 | BMQ_RS14725 or BMQ_RS14730 or BMQ_RS14720 | -
Zinc transport out via antiport | H+ [extracellular space] + potassium [extracellular space] + Zinc [cytosol] <=> H+ [cytosol] + potassium [cytosol] + Zinc [extracellular space] | several | - | BMQ_RS01875 | -
zinc transport via ABC system | ATP [cytosol] + H2O [cytosol] + Zinc [extracellular space] => ADP [cytosol] + H+ [cytosol] + phosphate [cytosol] + Zinc [cytosol] | several | 3.6.3.5 | BMQ_RS23555 and BMQ_RS21860 and BMQ_RS21865 | -
cellobiose transport via PEPPyr PTS | cellobiose [extracellular space] + Phosphoenolpyruvate [cytosol] => 6-Phospho-beta-D-glucosyl-(1,4)-D-glucose [cytosol] + Pyruvate [cytosol] | several | - | (BMQ_RS03810 and (BMQ_RS05005 or BMQ_RS03815)) or BMQ_RS03805 | -
L-cysteinylglycine transport via ABC system | ATP [cytosol] + L-cysteinylglycine [extracellular space] + H2O [cytosol] => ADP [cytosol] + L-cysteinylglycine [cytosol] + H+ [cytosol] + phosphate [cytosol] | several | - | (BMQ_RS07205 or BMQ_RS03450 or BMQ_RS16485 or BMQ_RS03505) or (BMQ_RS03495 or BMQ_RS03465 or BMQ_RS16475 or BMQ_RS07180) or (BMQ_RS16480 or BMQ_RS03445 or BMQ_RS07185 or BMQ_RS03500) or (BMQ_RS03455 or BMQ_RS02520 or BMQ_RS18510 or BMQ_RS16465 or BMQ_RS03485 or BMQ_RS07190 or BMQ_RS13820) | -
citrate transport in via proton symport | Citrate [extracellular space] + H+ [extracellular space] => Citrate [cytosol] + H+ [cytosol] | several | - | - | -
CO2 Transporter via Diffusion | CO2 [extracellular space] <=> CO2 [cytosol] | several | - | - | -
cobalt transport in/out via permease (no H+) | Co2+ [cytosol] <=> Co2+ [extracellular space] | several | - | BMQ_RS16915 or BMQ_RS05725 or BMQ_RS09480 or BMQ_RS01680 or BMQ_RS14050 | -
cytosine transport in via proton symport | cytosine [extracellular space] + H+ [extracellular space] => cytosine [cytosol] + H+ [cytosol] | several | - | BMQ_RS16245 | -
Crotono-betaine ABC transport | ATP [cytosol] + crotonobetaine [extracellular space] + H2O [cytosol] => ADP [cytosol] + crotonobetaine [cytosol] + H+ [cytosol] + phosphate [cytosol] | several | - | BMQ_RS04275 and (BMQ_RS07505 or BMQ_RS18915 or BMQ_RS04270) and BMQ_RS04265 | -
Cytidine Transport in via Proton Symport, Reversible | Cytidine [extracellular space] + H+ [extracellular space] <=> Cytidine [cytosol] + H+ [cytosol] | several | - | BMQ_RS17235 or BMQ_RS13545 or BMQ_RS04095 | -
deoxyadenosine transport in via proton symport reversible | 2-deoxyadenosine [extracellular space] + H+ [extracellular space] <=> 2-deoxyadenosine [cytosol] + H+ [cytosol] | several | - | (BMQ_RS04095 or BMQ_RS13545 or BMQ_RS17235) and unknown gene | -
D-Alanine Transport via Proton Symport | D-alanine [extracellular space] + H+ [extracellular space] <=> D-alanine [cytosol] + H+ [cytosol] | several | - | BMQ_RS01940 or (BMQ_RS01940 and unknown gene) | -
deoxycytidine transport in via proton symport reversible | Deoxycytidine [extracellular space] + H+ [extracellular space] <=> Deoxycytidine [cytosol] + H+ [cytosol] | several | - | BMQ_RS13545 or BMQ_RS17235 or BMQ_RS04095 | -
Gemcitabine (2,2-difluorodeoxycytidine) Purine nucleoside ABC transporter | ATP [cytosol] + Gemcitabine [extracellular space] + H2O [cytosol] => ADP [cytosol] + Gemcitabine [cytosol] + H+ [cytosol] + phosphate [cytosol] | several | - | - | -
2,2-Difluorodeoxyuridine export | 2,2-Difluorodeoxyuridine [cytosol] => 2,2-Difluorodeoxyuridine [extracellular space] | several | - | - | -
deoxyguanosine transport in via proton symport | Deoxyguanosine [extracellular space] + H+ [extracellular space] => Deoxyguanosine [cytosol] + H+ [cytosol] | several | - | BMQ_RS13545 or BMQ_RS17235 or BMQ_RS04095 | -
5,6-Dihydro 5-Fluoro Uracil Transport via Faciliated Diffusion | 5,6-Dihydro-5-fluorouracil [extracellular space] <=> 5,6-Dihydro-5-fluorouracil [cytosol] | several | - | - | -
deoxyinosine transport in via proton symport | Deoxyinosine [extracellular space] + H+ [extracellular space] => Deoxyinosine [cytosol] + H+ [cytosol] | several | - | BMQ_RS04095 or BMQ_RS13545 or BMQ_RS17235 | -
Deoxyribose transport via ABC system | ATP [cytosol] + 2-deoxy-D-ribose [extracellular space] + H2O [cytosol] => ADP [cytosol] + 2-deoxy-D-ribose [cytosol] + H+ [cytosol] + phosphate [cytosol] | several | - | (BMQ_RS04585 or BMQ_RS06145) and (BMQ_RS04590 or BMQ_RS06150) and BMQ_RS04580 and BMQ_RS04595 | -
d_Serine transport via proton symport | H+ [extracellular space] + D-serine [extracellular space] <=> H+ [cytosol] + D-serine [cytosol] | several | - | BMQ_RS01940 | -
deoxyuridine transport in via proton symport | Deoxyuridine [extracellular space] + H+ [extracellular space] => Deoxyuridine [cytosol] + H+ [cytosol] | several | - | BMQ_RS04095 or BMQ_RS13545 or BMQ_RS17235 | -
Ethanolamine transport in via proton symport | Ethanolamine [extracellular space] + H+ [extracellular space] => Ethanolamine [cytosol] + H+ [cytosol] | several | - | BMQ_RS12350 or BMQ_RS17815 | -
ethanesulfonate transport via ABC system | ATP [cytosol] + ethanesulfonate [extracellular space] + H2O [cytosol] => ADP [cytosol] + ethanesulfonate [cytosol] + H+ [cytosol] + phosphate [cytosol] | several | - | BMQ_RS22760 and BMQ_RS22770 and BMQ_RS22765 | -
ethanol reversible transport via proton symport | Ethanol [extracellular space] + H+ [extracellular space] <=> Ethanol [cytosol] + H+ [cytosol] | several | - | - | -
5-fluorocytosine transport via Faciliated Diffusion | 5-Fluorocytosine [extracellular space] <=> 5-Fluorocytosine [cytosol] | several | - | - | -
iron (II) transport via ABC system | ATP [cytosol] + Fe2+ [extracellular space] + H2O [cytosol] => ADP [cytosol] + Fe2+ [cytosol] + H+ [cytosol] + phosphate [cytosol] | several | - | BMQ_RS04455 or BMQ_RS17155 or BMQ_RS17150 | -
iron (III) transport via ABC system | ATP [cytosol] + Fe3+ [extracellular space] + H2O [cytosol] => ADP [cytosol] + Fe3+ [cytosol] + H+ [cytosol] + phosphate [cytosol] | several | 3.6.3.30 | - | -
Ferrichrome transport via ABC module | ATP [cytosol] + Ferrichrome [extracellular space] + H2O [cytosol] => ADP [cytosol] + Ferrichrome [cytosol] + H+ [cytosol] + phosphate [cytosol] | several | - | ((BMQ_RS15475 or BMQ_RS15470) and BMQ_RS15460 and unknown genes and BMQ_RS07425) or (BMQ_RS04355 and unknown gene) or BMQ_RS04345 | -
formate transport in via proton symport | Formate [extracellular space] + H+ [extracellular space] <=> Formate [cytosol] + H+ [cytosol] | several | - | BMQ_RS05675 or BMQ_RS12040 | -
D-fructose transport via PEP:Pyr PTS | D-Fructose [extracellular space] + Phosphoenolpyruvate [cytosol] => D-Fructose 1-phosphate [cytosol] + Pyruvate [cytosol] | several | - | BMQ_RS06380 and BMQ_RS10410 and (BMQ_RS07710 or BMQ_RS10410) and (BMQ_RS10410 or BMQ_RS07720) and unknown gene | -
galactarate transport in via proton symport | D-Galactarate [extracellular space] + H+ [extracellular space] <=> D-Galactarate [cytosol] + H+ [cytosol] | several | - | BMQ_RS09235 | -
D-galactonate transport via proton symport, reversible | D-Galactonate [extracellular space] + H+ [extracellular space] <=> D-Galactonate [cytosol] + H+ [cytosol] | several | - | BMQ_RS04815 or BMQ_RS17540 | -
Galactitol transport via PEP:Pyr PTS | galactitol [extracellular space] + Phosphoenolpyruvate [cytosol] => Galactitol 1-phosphate [cytosol] + Pyruvate [cytosol] | several | - | BMQ_RS15505 and (BMQ_RS15515 or BMQ_RS15510) and BMQ_RS06380 and unknown gene and BMQ_RS15520 | -
D-galactose transport via ABC system | ATP [cytosol] + D-Galactose [extracellular space] + H2O [cytosol] => ADP [cytosol] + D-Galactose [cytosol] + H+ [cytosol] + phosphate [cytosol] | several | 3.6.3.17 | - | -
Galactose Transport (Uniport) | D-Galactose [extracellular space] <=> D-Galactose [cytosol] | several | - | - | -
D-Galactose Transport via Proton Symport | D-Galactose [extracellular space] + 2 H+ [extracellular space] => D-Galactose [cytosol] + 2 H+ [cytosol] | several | - | BMQ_RS17105 or BMQ_RS25355 | -
D-glucosamine transport via PEP:Pyr PTS | D-Glucosamine [extracellular space] + Phosphoenolpyruvate [cytosol] => D-Glucosamine 6-phosphate [cytosol] + Pyruvate [cytosol] | several | - | BMQ_RS06380 and unknown gene | -
gbbtn[c] ABC transport | ATP [cytosol] + gamma-butyrobetaine [extracellular space] + H2O [cytosol] => ADP [cytosol] + gamma-butyrobetaine [cytosol] + H+ [cytosol] + phosphate [cytosol] | several | - | (BMQ_RS04270 or BMQ_RS18915 or BMQ_RS07505) and BMQ_RS04265 and BMQ_RS04275 | -
Glycoaldehydye reversible transport | glycolaldehyde [extracellular space] <=> glycolaldehyde [cytosol] | several | - | - | -
glucarate transport in via proton symport | D-glucarate(2-) [extracellular space] + H+ [extracellular space] <=> D-glucarate(2-) [cytosol] + H+ [cytosol] | several | - | BMQ_RS09235 | -
D-glucose transport via ABC system | ATP [cytosol] + D-glucose [extracellular space] + H2O [cytosol] => ADP [cytosol] + D-glucose [cytosol] + H+ [cytosol] + phosphate [cytosol] | several | 3.6.3.17 | ((BMQ_RS13640 or BMQ_RS13440) and (BMQ_RS02975 or BMQ_RS13630 or BMQ_RS13445) and (BMQ_RS13635 or BMQ_RS13435)) or (BMQ_RS07040 or BMQ_RS02765 or BMQ_RS11715) | -
D-glucose transport via PEP:Pyr PTS | D-glucose [extracellular space] + Phosphoenolpyruvate [cytosol] => D-Glucose 6-phosphate [cytosol] + Pyruvate [cytosol] | several | - | (BMQ_RS06370 and BMQ_RS06370 and (BMQ_RS06370 or BMQ_RS19360)) or ((BMQ_RS19360 or BMQ_RS06370) and BMQ_RS06380 and BMQ_RS06370 and BMQ_RS06370 and unknown gene) or (BMQ_RS25265 and BMQ_RS25265) | -
D-glucose transport in via proton symport | D-glucose [extracellular space] + H+ [extracellular space] => D-glucose [cytosol] + H+ [cytosol] | several | - | BMQ_RS11645 | -
L-glutamine transport via ABC system | ATP [cytosol] + L-glutamine [extracellular space] + H2O [cytosol] => ADP [cytosol] + L-glutamine [cytosol] + H+ [cytosol] + phosphate [cytosol] | several | 3.6.3.21 | unknown genes and BMQ_RS01570 | -
Transport of L-Glutamine  via Sodium Symport, Reversible | L-glutamine [extracellular space] + Sodium [extracellular space] => L-glutamine [cytosol] + Sodium [cytosol] | several | - | BMQ_RS19190 or BMQ_RS03985 | -
L-glutamate transport via proton symport, reversible | L-glutamate [extracellular space] + H+ [extracellular space] <=> L-glutamate [cytosol] + H+ [cytosol] | several | - | BMQ_RS16500 or BMQ_RS02245 or BMQ_RS05200 or BMQ_RS19475 or BMQ_RS16005 or BMQ_RS12795 | -
Glycyl-L-asparagine transport via ABC system | ATP [cytosol] + Glycyl-L-asparagine [extracellular space] + H2O [cytosol] => ADP [cytosol] + Glycyl-L-asparagine [cytosol] + H+ [cytosol] + phosphate [cytosol] | several | - | (BMQ_RS03505 or BMQ_RS16485 or BMQ_RS03450 or BMQ_RS07205) or (BMQ_RS03495 or BMQ_RS03465 or BMQ_RS07180 or BMQ_RS16475) or (BMQ_RS16480 or BMQ_RS03445 or BMQ_RS03500 or BMQ_RS07185) or (BMQ_RS03485 or BMQ_RS16465 or BMQ_RS02520 or BMQ_RS18510 or BMQ_RS03455 or BMQ_RS13820 or BMQ_RS07190) | -
Glycyl-L-aspartate transport via ABC system | ATP [cytosol] + Glycyl-L-aspartate [extracellular space] + H2O [cytosol] => ADP [cytosol] + Glycyl-L-aspartate [cytosol] + H+ [cytosol] + phosphate [cytosol] | several | - | (BMQ_RS07205 or BMQ_RS16485 or BMQ_RS03450 or BMQ_RS03505) or (BMQ_RS16475 or BMQ_RS07180 or BMQ_RS03495 or BMQ_RS03465) or (BMQ_RS16480 or BMQ_RS03445 or BMQ_RS03500 or BMQ_RS07185) or (BMQ_RS07190 or BMQ_RS13820 or BMQ_RS03455 or BMQ_RS18510 or BMQ_RS02520 or BMQ_RS16465 or BMQ_RS03485) | -
Glycine betaine transport via ABC system | ATP [cytosol] + glycine betaine [extracellular space] + H2O [cytosol] => ADP [cytosol] + glycine betaine [cytosol] + H+ [cytosol] + phosphate [cytosol] | several | - | ((BMQ_RS18915 or BMQ_RS04270 or BMQ_RS07505) and BMQ_RS04265 and BMQ_RS04275) or BMQ_RS18910 or (BMQ_RS04270 or BMQ_RS18915 or BMQ_RS07505) | -
Glycine betaine transport via proton symport, reversible | glycine betaine [extracellular space] + H+ [extracellular space] <=> glycine betaine [cytosol] + H+ [cytosol] | several | - | BMQ_RS27270 | -
sn-Glycerol 3-phosphate transport via ABC system | ATP [cytosol] + Glycerol 3-phosphate [extracellular space] + H2O [cytosol] => ADP [cytosol] + Glycerol 3-phosphate [cytosol] + H+ [cytosol] + phosphate [cytosol] | several | 3.6.3.20 | BMQ_RS02305 or BMQ_RS02300 or BMQ_RS02295 | -
Gly-Cys ABC transporter | ATP [cytosol] + Gly-Cys [extracellular space] + H2O [cytosol] => ADP [cytosol] + Gly-Cys [cytosol] + H+ [cytosol] + phosphate [cytosol] | several | - | (BMQ_RS07205 or BMQ_RS16485 or BMQ_RS03450 or BMQ_RS03505) or (BMQ_RS07180 or BMQ_RS16475 or BMQ_RS03465 or BMQ_RS03495) or (BMQ_RS16480 or BMQ_RS03445 or BMQ_RS07185 or BMQ_RS03500) or (BMQ_RS16465 or BMQ_RS03485 or BMQ_RS03455 or BMQ_RS18510 or BMQ_RS02520 or BMQ_RS13820 or BMQ_RS07190) | -
Glycerol Transport via Channel | Glycerol [cytosol] <=> Glycerol [extracellular space] | several | - | BMQ_RS02620 | -
Glycyl-L-glutamine transport via ABC system | ATP [cytosol] + Glycyl-L-glutamine [extracellular space] + H2O [cytosol] => ADP [cytosol] + Glycyl-L-glutamine [cytosol] + H+ [cytosol] + phosphate [cytosol] | several | - | (BMQ_RS07205 or BMQ_RS03450 or BMQ_RS16485 or BMQ_RS03505) or (BMQ_RS07180 or BMQ_RS16475 or BMQ_RS03495 or BMQ_RS03465) or (BMQ_RS07185 or BMQ_RS03500 or BMQ_RS16480 or BMQ_RS03445) or (BMQ_RS13820 or BMQ_RS07190 or BMQ_RS03485 or BMQ_RS16465 or BMQ_RS18510 or BMQ_RS02520 or BMQ_RS03455) | -
Glycyl-L-glutamate transport via ABC system | ATP [cytosol] + Glycyl-L-glutamate [extracellular space] + H2O [cytosol] => ADP [cytosol] + Glycyl-L-glutamate [cytosol] + H+ [cytosol] + phosphate [cytosol] | several | - | (BMQ_RS07205 or BMQ_RS03505 or BMQ_RS16485 or BMQ_RS03450) or (BMQ_RS07180 or BMQ_RS16475 or BMQ_RS03495 or BMQ_RS03465) or (BMQ_RS16480 or BMQ_RS03445 or BMQ_RS03500 or BMQ_RS07185) or (BMQ_RS03485 or BMQ_RS16465 or BMQ_RS18510 or BMQ_RS02520 or BMQ_RS03455 or BMQ_RS13820 or BMQ_RS07190) | -